Pathway: Chloroalkane and chloroalkene degradation - Pantoea ananatis LMG 20103
KEGG pathway pam00625
Organism: Pantoea ananatis LMG 20103 (Prokaryotes > Bacteria > Enterobacteria > Pantoea)
Projected from a reference pathway through KEGG orthologs, so not all of it need apply to this organism.
Class: Metabolism > Xenobiotics biodegradation and metabolism

[Reactions]
- Chloroacetaldehyde => Chloroacetic acid. Chloroacetaldehyde + NAD+ + H2O <=> Chloroacetic acid + NADH + H+ (R05286, EC 1.2.1.3). Catalysed by aldehyde dehydrogenase (NAD+): betB (PANA_2415), aldA (PANA_1940).
- Chloroacetic acid => Glycolate. Chloroacetic acid + H2O <=> Glycolate + Hydrochloric acid (R05287, EC 3.8.1.2). Catalysed by 2-haloacid dehalogenase: PANA_2414, PANA_1814.
- trans-3-Chloro-2-propene-1-ol => trans-3-Chloroallyl aldehyde. trans-3-Chloro-2-propene-1-ol + NAD+ <=> trans-3-Chloroallyl aldehyde + NADH + H+ (R05233, EC 1.1.1.1). Catalysed by alcohol dehydrogenase: yphC (PANA_3008); S-(hydroxymethyl)glutathione dehydrogenase / alcohol dehydrogenase: adhC (PANA_2547); acetaldehyde dehydrogenase / alcohol dehydrogenase: adhE (PANA_2089); alcohol dehydrogenase, propanol-preferring: adhP (PANA_0985).
- trans-3-Chloroallyl aldehyde => trans-3-Chloroacrylic acid. trans-3-Chloroallyl aldehyde + H2O <=> trans-3-Chloroacrylic acid + 2 H+ (R05237, EC 1.2.1.3). Catalysed by aldehyde dehydrogenase (NAD+): betB, aldA.
- cis-3-Chloro-2-propene-1-ol => cis-3-Chloroallyl aldehyde. cis-3-Chloro-2-propene-1-ol + NAD+ <=> cis-3-Chloroallyl aldehyde + NADH + H+ (R05234, EC 1.1.1.1). Catalysed by alcohol dehydrogenase: yphC; S-(hydroxymethyl)glutathione dehydrogenase / alcohol dehydrogenase: adhC; acetaldehyde dehydrogenase / alcohol dehydrogenase: adhE; alcohol dehydrogenase, propanol-preferring: adhP.
- cis-3-Chloroallyl aldehyde => cis-3-Chloroacrylic acid. cis-3-Chloroallyl aldehyde + H2O <=> cis-3-Chloroacrylic acid + 2 H+ (R05238, EC 1.2.1.3). Catalysed by aldehyde dehydrogenase (NAD+): betB, aldA.
